Gut microbiome atlas model msp_0083: Phenylalanine, tyrosine and tryptophan biosynthesis
Organism: Parabacteroides johnsonii (metagenomic species pangenome msp_0083)
17 reactions.
The model file names no subsystems; reactions are grouped by the subsystem or pathway that their identifiers have in BiGG, VMH, KEGG or MetaCyc, so a group may be only a fragment of its pathway.

1. L-Serine hydro-lyase (adding indoleglycerol-phosphate), EC 4.2.1.20
   L-Serine + indol → H2O + L-Tryptophan  (cytosol)

2. L-Arogenate hydro-lyase (decarboxylating), EC 4.2.1.51, 4.2.1.91
   H+ + Pretyrosine → H2O + CO2 + L-Phenylalanine  (cytosol)

3. Phosphoenolpyruvate:D-erythrose-4-phosphate, EC 2.5.1.54, 4.1.2.15
   H2O + Phosphoenolpyruvate + D-Erythrose4-phosphate → Phosphate + H+ + DAHP  (cytosol)

4. 2-Dehydro-3-deoxy-D-arabino-heptonate 7-phosphate phosphate-lyase, EC 4.2.3.4, 4.6.1.3
   DAHP → Phosphate + H+ + 5-Dehydroquinate  (cytosol)

5. 3-Dehydroquinate hydro-lyase, EC 4.2.1.10
   5-Dehydroquinate → H2O + 3-Dehydroshikimate  (cytosol)

6. Shikimate:NADP+ 5-oxidoreductase, EC 1.1.1.25, 1.1.1.282
   NADP + Shikimate ⇌ NADPH + H+ + 3-Dehydroshikimate  (cytosol)

7. (1S,2R)-1-C-(indol-3-yl)glycerol 3-phosphate, EC 4.1.2.8, 4.2.1.20
   Glyceraldehyde3-phosphate + indol → Indoleglycerol phosphate  (cytosol)

8. ATP:shikimate 3-phosphotransferase, EC 2.7.1.71
   ATP + Shikimate → ADP + 3-phosphoshikimate  (cytosol)

9. Phosphoenolpyruvate:3-phosphoshikimate, EC 2.5.1.19
   Phosphoenolpyruvate + 3-phosphoshikimate ⇌ Phosphate + H+ + 5-O--1-Carboxyvinyl-3-phosphoshikimate  (cytosol)

10. 5-O-(1-Carboxyvinyl)-3-phosphoshikimate phosphate-lyase, EC 4.2.3.5
   5-O--1-Carboxyvinyl-3-phosphoshikimate → Phosphate + H+ + Chorismate  (cytosol)

11. Chorismate pyruvate-lyase (amino-accepting), EC 4.1.3.27
   NH3 + Chorismate → H2O + Pyruvate + H+ + Anthranilate  (cytosol)

12. N-(5-Phospho-D-ribosyl)anthranilate:pyrophosphate, EC 2.4.2.18
   Anthranilate + PRPP → PPi + N-5-phosphoribosyl-anthranilate  (cytosol)

13. N-(5-Phospho-beta-D-ribosyl)anthranilate ketol-isomerase, EC 5.3.1.24
   N-5-phosphoribosyl-anthranilate ⇌ 1-(2-carboxyphenylamino)-1-deoxyribulose 5-phosphate  (cytosol)

14. Chorismate pyruvate-lyase (amino-accepting), EC 4.1.3.27
   L-Glutamine + Chorismate → Pyruvate + L-Glutamate + H+ + Anthranilate  (cytosol)

15. Chorismate pyruvatemutase, EC 5.4.99.5
   Chorismate → Prephenate  (cytosol)

16. Prephenate hydro-lyase (decarboxylating), EC 4.2.1.51, 4.2.1.91
   H+ + Prephenate → H2O + CO2 + Phenylpyruvate  (cytosol)

17. Prephenate:NAD+ oxidoreductase(decarboxylating), EC 1.3.1.12, 1.3.1.43, 1.3.1.52
   NAD + Prephenate → NADH + CO2 + p-hydroxyphenylpyruvate  (cytosol)